Pyruvate metabolism in Acinetobacter junii SH205
Subsystem of AGORA 1.03 Acinetobacter junii SH205, a genome-scale metabolic model of Acinetobacter junii SH205. It holds 17 reactions and 18 genes.

1. aldehyde dehydrogenase (aminoacetaldehyde, nad[c])
   Aminoacetaldehyde + H2O + NAD+ <-> Glycine + 2 H+ + NADH  (cytosol)
   Genes: 575587.3.peg.829

2. acetaldehyde dehydrogenase (acetylating), EC 1.2.1.10
   acetaldehyde + CoA + NAD+ <-> Acetyl-CoA + H+ + NADH  (cytosol)

3. Acetyl-CoA:carbon-dioxide ligase (ADP-forming)
   Acetyl-CoA + Carboxybiotin-carboxyl-carrier protein -> Holocarboxylase (biotin covalent bound to Lys residue of apoC) + Malonyl-CoA  (cytosol)
   Genes: 575587.3.peg.2688 and 575587.3.peg.904

4. phosphotransacetylase, EC 2.3.1.8
   Acetyl-CoA + phosphate <-> Acetyl phosphate + CoA  (cytosol)
   Genes: 575587.3.peg.1821

5. acetate kinase, EC 2.7.2.1, 2.7.2.15
   acetate + ATP <-> Acetyl phosphate + ADP  (cytosol)
   Genes: 575587.3.peg.1820

6. 2-Oxogluterate synthase
   CO2 + NADH + Succinyl-CoA -> 2-Oxoglutarate + CoA + NAD+  (cytosol)
   Genes: 575587.3.peg.132 and 575587.3.peg.133 and 575587.3.peg.134

7. alcohol dehydrogenase (glycerol), EC 1.1.1.21, 1.1.1.72
   D-Glyceraldehyde + H+ + NADH <-> Glycerol + NAD+  (cytosol)
   Genes: 575587.3.peg.1005 or 575587.3.peg.113 or 575587.3.peg.1960 or 575587.3.peg.831

8. L-Lactate dehydrogenase, irreversible
   2 Ferricytochrome c + (S)-lactate -> 2 Ferrocytochrome C + 2 H+ + pyruvate  (cytosol)
   Genes: 575587.3.peg.601

9. D-Lactate Dehydrogenase, EC 1.1.1.28
   (R)-lactate + NAD+ <-> H+ + NADH + pyruvate  (cytosol)
   Genes: 575587.3.peg.602

10. L-Lactate dehydrogenase (ubiquinone), EC 1.1.2.3
   (S)-lactate + Ubiquinone-8 -> pyruvate + Ubiquinol-8  (cytosol)
   Genes: 575587.3.peg.601

11. L-Lactate dehydrogenase (menaquinone), EC 1.1.2.3
   (S)-lactate + Menaquinone 8 -> Menaquinol 8 + pyruvate  (cytosol)
   Genes: 575587.3.peg.601

12. Malic Enzyme (NADP), EC 1.1.1.40
   (S)-malate(2-) + NADP+ -> CO2 + NADPH + pyruvate  (cytosol)
   Genes: 575587.3.peg.391

13. phosphoenolpyruvate carboxylase, reversible
   H+ + Oxaloacetate + phosphate <-> CO2 + H2O + Phosphoenolpyruvate  (cytosol)
   Genes: 575587.3.peg.1972

14. D-Lactate dehydrogenase irreversible
   2 Ferricytochrome c + (R)-lactate -> 2 Ferrocytochrome C + 2 H+ + pyruvate  (cytosol)
   Genes: 575587.3.peg.602

15. Hydroxyacylglutathione Hydrolase, EC 3.1.2.6
   H2O + (R)-S-lactoylglutathionate(1-) -> Reduced glutathione + H+ + (R)-lactate  (cytosol)
   Genes: 575587.3.peg.397

16. Lactoylglutathione Lyase, EC 4.4.1.5
   Reduced glutathione + methylglyoxal -> (R)-S-lactoylglutathionate(1-)  (cytosol)
   Genes: 575587.3.peg.1215

17. D-lactate dehydrogenase
   (R)-lactate + Ubiquinone-8 -> pyruvate + Ubiquinol-8  (cytosol)
   Genes: 575587.3.peg.602